Streptomycin biosynthesis in Muricauda ruestringensis (strain DSM 13258 / LMG 19739 / B1)
Subsystem of Path2Models BMID000000140577, a genome-scale metabolic model of Muricauda ruestringensis (strain DSM 13258 / LMG 19739 / B1). It holds 5 reactions and 14 genes.
The model assigns no subsystems; reactions are grouped by the KEGG pathway of their KEGG reaction, so a group may be only a fragment of its pathway. Arrows are two-way because the pipeline did not curate directions.

reaction | equation | compartment | EC | gene rule | PMID
MNXR2720_i: ATP:D-glucose 6-phosphotransferase | H(+) + beta-D-glucose 6-phosphate(2-) + ADP <=> ATP + D-glucopyranose | intracellular | 2.7.1.1, 2.7.1.2 | Murru_1789 or Murru_3327 | -
MNXR19172_i: dTDP-6-deoxy-L-talose:NADP+ 4-oxidoreductase | H(+) + dTDP-4-dehydro-6-deoxy-L-mannose(2-) + NADPH <=> NADP(+) + dTDP-6-deoxy-beta-L-mannose | intracellular | 1.1.1.133, 1.1.1.134 | Murru_1354 or Murru_2443 or MetaCyc_GI6V_1371_MONOMER | -
MNXR20325_i: dTDP-4-dehydro-6-deoxy-D-glucose 3,5-epimerase | dTDP-4-dehydro-6-deoxy-L-mannose(2-) <=> dTDP-4-dehydro-6-deoxy-alpha-D-glucose | intracellular | 5.1.3.13 | Murru_1357 or MetaCyc_GI6V_1374_MONOMER | -
MNXR5009_i: dTDPglucose 4,6-hydro-lyase | H2O + dTDP-4-dehydro-6-deoxy-alpha-D-glucose <=> dTDP-alpha-D-glucose | intracellular | 4.2.1.46 | Murru_1355 or Murru_1373 or MetaCyc_GI6V_1372_MONOMER | -
MNXR31449_i: dTTP:alpha-D-glucose-1-phosphate thymidylyltransferase | H(+) + diphosphate(3-) + dTDP-alpha-D-glucose <=> H(+) + dTTP(3-) + alpha-D-glucose 1-phosphate(2-) | intracellular | 2.7.7.24, 2.7.7.33 | Murru_1356 or Murru_1401 or MetaCyc_GI6V_2136_MONOMER or MetaCyc_GI6V_1373_MONOMER | -